A KEGG organism pathway
Organism: Capnocytophaga stomatis (Prokaryotes > Bacteria > Bacteroidota > Capnocytophaga) (part 3 of 5)
The steps and any description are KEGG's general ones. This genome's genes are matched to them by orthology.

[Reaction sequence 34 (genes listed for only part of it)]
5. 2-[(2R,5Z)-2-Carboxy-4-methylthiazol-5(2H)-ylidene]ethyl phosphate <=> 2-(2-Carboxy-4-methylthiazol-5-yl)ethyl phosphate. Reaction R09977. No gene is listed for this step.
6. New starting compound: Aminoimidazole ribotide <=> 4-Amino-2-methyl-5-(phosphooxymethyl)pyrimidine. Aminoimidazole ribotide + S-Adenosyl-L-methionine <=> 4-Amino-2-methyl-5-(phosphooxymethyl)pyrimidine + 5'-Deoxyadenosine + L-Methionine + Formate + CO (R03472, EC 4.1.99.17). Catalysed by phosphomethylpyrimidine synthase: CGC58_09880.
7. 4-Amino-2-methyl-5-(phosphooxymethyl)pyrimidine <=> 4-Amino-5-hydroxymethyl-2-methylpyrimidine diphosphate. ATP + 4-Amino-2-methyl-5-(phosphooxymethyl)pyrimidine <=> ADP + 4-Amino-5-hydroxymethyl-2-methylpyrimidine diphosphate (R04509, EC 2.7.4.7). Catalysed by hydroxymethylpyrimidine/phosphomethylpyrimidine kinase: CGC58_09870.
8. 4-Amino-5-hydroxymethyl-2-methylpyrimidine diphosphate + 2-(2-Carboxy-4-methylthiazol-5-yl)ethyl phosphate <=> Thiamin monophosphate. 4-Amino-5-hydroxymethyl-2-methylpyrimidine diphosphate + 2-(2-Carboxy-4-methylthiazol-5-yl)ethyl phosphate <=> Thiamin monophosphate + Diphosphate + CO2 (R10712, EC 2.5.1.3). Catalysed by thiamine-phosphate pyrophosphorylase: thiE (CGC58_09865), CGC58_09875.
9. Thiamin monophosphate <=> Thiamin diphosphate. ATP + Thiamin monophosphate <=> ADP + Thiamin diphosphate (R00617, EC 2.7.4.16). Catalysed by thiamine-monophosphate kinase: thiL (CGC58_07030).

[Reaction sequence 35]
1. L-Glutamine <=> Carbamoyl phosphate. 2 ATP + L-Glutamine + HCO3- + H2O <=> 2 ADP + Orthophosphate + L-Glutamate + Carbamoyl phosphate (R00575, EC 6.3.5.5). Catalysed by carbamoyl-phosphate synthase large subunit: CGC58_04865, CGC58_04885, CGC58_04905, CGC58_09780; carbamoyl-phosphate synthase small subunit: CGC58_09385.
2. Carbamoyl phosphate <=> N-Carbamoyl-L-aspartate. Carbamoyl phosphate + L-Aspartate <=> Orthophosphate + N-Carbamoyl-L-aspartate (R01397, EC 2.1.3.2). Catalysed by aspartate carbamoyltransferase catalytic subunit: CGC58_03805.
3. N-Carbamoyl-L-aspartate <=> (S)-Dihydroorotate. (S)-Dihydroorotate + H2O <=> N-Carbamoyl-L-aspartate (R01993, EC 3.5.2.3). Catalysed by dihydroorotase: CGC58_03905, CGC58_11855.
4. (S)-Dihydroorotate <=> Orotate. (S)-Dihydroorotate + Quinone <=> Orotate + Hydroquinone (R01868, EC 1.3.5.2). Catalysed by dihydroorotate dehydrogenase: CGC58_02475.
5. Orotate + 5-Phospho-alpha-D-ribose 1-diphosphate <=> Orotidine 5'-phosphate. Orotidine 5'-phosphate + Diphosphate <=> Orotate + 5-Phospho-alpha-D-ribose 1-diphosphate (R01870, EC 2.4.2.10). Catalysed by orotate phosphoribosyltransferase: CGC58_00080.
6. Orotidine 5'-phosphate <=> UMP. Orotidine 5'-phosphate <=> UMP + CO2 (R00965, EC 4.1.1.23). Catalysed by orotidine-5'-phosphate decarboxylase: pyrF (CGC58_09295).

[Reaction sequence 36 (genes listed for only part of it)]
1. Malonyl-[acyl-carrier protein] <=> Malonyl-[acp] methyl ester. Reaction R09543. No gene is listed for this step.
2. Malonyl-[acp] methyl ester <=> 3-Ketoglutaryl-[acp] methyl ester. Malonyl-[acp] methyl ester + Malonyl-[acyl-carrier protein] <=> 3-Ketoglutaryl-[acp] methyl ester + CO2 + Acyl-carrier protein (R10115, EC 2.3.1.179). Catalysed by 3-oxoacyl-[acyl-carrier-protein] synthase II: CGC58_06665, fabF.
3. 3-Ketoglutaryl-[acp] methyl ester <=> 3-Hydroxyglutaryl-[acp] methyl ester. 3-Ketoglutaryl-[acp] methyl ester + NADPH + H+ <=> 3-Hydroxyglutaryl-[acp] methyl ester + NADP+ (R10116, EC 1.1.1.100). Catalysed by 3-oxoacyl-[acyl-carrier protein] reductase: fabG.
4. 3-Hydroxyglutaryl-[acp] methyl ester <=> Enoylglutaryl-[acp] methyl ester. Reaction R10117. No gene is listed for this step.
5. Enoylglutaryl-[acp] methyl ester <=> Glutaryl-[acp] methyl ester. Enoylglutaryl-[acp] methyl ester + NADPH + H+ <=> Glutaryl-[acp] methyl ester + NADP+ (R10118, EC 1.3.1.10). Catalysed by enoyl-[acyl-carrier protein] reductase I: CGC58_08670.
6. Glutaryl-[acp] methyl ester <=> 3-Ketopimeloyl-[acp] methyl ester. Glutaryl-[acp] methyl ester + Malonyl-[acyl-carrier protein] <=> 3-Ketopimeloyl-[acp] methyl ester + CO2 + Acyl-carrier protein (R10119, EC 2.3.1.179). Catalysed by 3-oxoacyl-[acyl-carrier-protein] synthase II: CGC58_06665, fabF.
7. 3-Ketopimeloyl-[acp] methyl ester <=> 3-Hydroxypimeloyl-[acp] methyl ester. 3-Ketopimeloyl-[acp] methyl ester + NADPH + H+ <=> 3-Hydroxypimeloyl-[acp] methyl ester + NADP+ (R10120, EC 1.1.1.100). Catalysed by 3-oxoacyl-[acyl-carrier protein] reductase: fabG.
8. 3-Hydroxypimeloyl-[acp] methyl ester <=> Enoylpimeloyl-[acp] methyl ester. Reaction R10121. No gene is listed for this step.
9. Enoylpimeloyl-[acp] methyl ester <=> Pimeloyl-[acyl-carrier protein] methyl ester. Enoylpimeloyl-[acp] methyl ester + NADPH + H+ <=> Pimeloyl-[acyl-carrier protein] methyl ester + NADP+ (R10122, EC 1.3.1.10). Catalysed by enoyl-[acyl-carrier protein] reductase I: CGC58_08670.
10. Pimeloyl-[acyl-carrier protein] methyl ester <=> Pimeloyl-[acyl-carrier protein]. Reaction R09725. No gene is listed for this step.

[Reaction sequence 37 (genes listed for only part of it)]
1. GTP <=> Formamidopyrimidine nucleoside triphosphate. Reaction R00428 (CGC58_09300), as in step 1 of reaction sequence 26.
2. Formamidopyrimidine nucleoside triphosphate <=> 2,5-Diaminopyrimidine nucleoside triphosphate. Reaction R05046 (CGC58_09300), as in step 2 of reaction sequence 26.
3. 2,5-Diaminopyrimidine nucleoside triphosphate <=> 2,5-Diamino-6-(5'-triphosphoryl-3',4'-trihydroxy-2'-oxopentyl)-amino-4-oxopyrimidine. Reaction R05048 (CGC58_09300), as in step 3 of reaction sequence 26.
4. 2,5-Diamino-6-(5'-triphosphoryl-3',4'-trihydroxy-2'-oxopentyl)-amino-4-oxopyrimidine <=> 7,8-Dihydroneopterin 3'-triphosphate. Reaction R04639 (CGC58_09300), as in step 4 of reaction sequence 26.
5. 7,8-Dihydroneopterin 3'-triphosphate <=> 6-Carboxy-5,6,7,8-tetrahydropterin. 7,8-Dihydroneopterin 3'-triphosphate + H2O <=> 6-Carboxy-5,6,7,8-tetrahydropterin + Acetaldehyde + Triphosphate (R09959, EC 4.1.2.50). Catalysed by 6-pyruvoyltetrahydropterin/6-carboxytetrahydropterin synthase: queD (CGC58_05920).
6. 6-Carboxy-5,6,7,8-tetrahydropterin <=> 7-Carboxy-7-carbaguanine. 6-Carboxy-5,6,7,8-tetrahydropterin <=> 7-Carboxy-7-carbaguanine + Ammonia (R10002, EC 4.3.99.3). Catalysed by 7-carboxy-7-deazaguanine synthase: CGC58_12160.
7. 7-Carboxy-7-carbaguanine <=> 7-Cyano-7-carbaguanine. Reaction R09978. No gene is listed for this step.
8. 7-Cyano-7-carbaguanine <=> 7-Aminomethyl-7-carbaguanine. Reaction R07605. No gene is listed for this step.

[Reaction sequence 38 (genes listed for only part of it)]
1. Phosphoenolpyruvate + D-Erythrose 4-phosphate <=> 2-Dehydro-3-deoxy-D-arabino-heptonate 7-phosphate. Reaction R01826. No gene is listed for this step.
2. 2-Dehydro-3-deoxy-D-arabino-heptonate 7-phosphate <=> 3-Dehydroquinate. 2-Dehydro-3-deoxy-D-arabino-heptonate 7-phosphate <=> 3-Dehydroquinate + Orthophosphate (R03083, EC 4.2.3.4). Catalysed by 3-dehydroquinate synthase: aroB (CGC58_00790).
3. 3-Dehydroquinate <=> 3-Dehydroshikimate. 3-Dehydroquinate <=> 3-Dehydroshikimate + H2O (R03084, EC 4.2.1.10). Catalysed by 3-dehydroquinate dehydratase II: aroQ (CGC58_01195).
4. 3-Dehydroshikimate <=> Shikimate. Reaction R02413. No gene is listed for this step.
5. Shikimate <=> Shikimate 3-phosphate. ATP + Shikimate <=> ADP + Shikimate 3-phosphate (R02412, EC 2.7.1.71). Catalysed by shikimate kinase: CGC58_02460.
6. Shikimate 3-phosphate <=> 5-O-(1-Carboxyvinyl)-3-phosphoshikimate. Phosphoenolpyruvate + Shikimate 3-phosphate <=> Orthophosphate + 5-O-(1-Carboxyvinyl)-3-phosphoshikimate (R03460, EC 2.5.1.19). Catalysed by 3-phosphoshikimate 1-carboxyvinyltransferase: CGC58_04370.
7. 5-O-(1-Carboxyvinyl)-3-phosphoshikimate <=> Chorismate. 5-O-(1-Carboxyvinyl)-3-phosphoshikimate <=> Chorismate + Orthophosphate (R01714, EC 4.2.3.5). Catalysed by chorismate synthase: CGC58_12365.

[Reaction sequence 39 (genes listed for only part of it)]
1. UDP <=> dUDP. Reaction R02018 (CGC58_02000, CGC58_10400), as in step 7 of reaction sequence 6.
2. dUDP <=> dUTP. Reaction R02331 (CGC58_04320), as in step 8 of reaction sequence 6.
3. dUTP <=> dUMP. dUTP + H2O <=> dUMP + Diphosphate (R02100, EC 3.6.1.23). Catalysed by dUTP diphosphatase: CGC58_05640.
4. dUMP <=> dTMP. dUMP + 5,10-Methylenetetrahydrofolate <=> Dihydrofolate + dTMP (R02101, EC 2.1.1.45). Catalysed by thymidylate synthase: CGC58_07225.
5. dTMP <=> dTDP. Reaction R02094. No gene is listed for this step.
6. dTDP <=> dTTP. ATP + dTDP <=> ADP + dTTP (R02093, EC 2.7.4.6). Catalysed by nucleoside-diphosphate kinase: CGC58_04320.

[Reaction sequence 40 (genes listed for only part of it)]
1. L-Valine <=> 3-Methyl-2-oxobutanoic acid. Reaction R01214 (CGC58_00675, CGC58_09215), as in step 5 of reaction sequence 3.
2. 3-Methyl-2-oxobutanoic acid <=> 2-Dehydropantoate. 5,10-Methylenetetrahydrofolate + 3-Methyl-2-oxobutanoic acid + H2O <=> Tetrahydrofolate + 2-Dehydropantoate (R01226, EC 2.1.2.11). Catalysed by 3-methyl-2-oxobutanoate hydroxymethyltransferase: panB (CGC58_00595).
3. 2-Dehydropantoate <=> (R)-Pantoate. Reaction R02472. No gene is listed for this step.
4. New starting compound: L-Aspartate <=> beta-Alanine. L-Aspartate <=> beta-Alanine + CO2 (R00489, EC 4.1.1.11). Catalysed by aspartate 1-decarboxylase: CGC58_00060.
5. (R)-Pantoate + beta-Alanine <=> Pantothenate. ATP + (R)-Pantoate + beta-Alanine <=> AMP + Diphosphate + Pantothenate (R02473, EC 6.3.2.1). Catalysed by pantoate--beta-alanine ligase: CGC58_11345.

[Reaction sequence 41 (genes listed for only part of it)]
1. D-Fructose 6-phosphate <=> D-Glucosamine 6-phosphate. L-Glutamine + D-Fructose 6-phosphate <=> L-Glutamate + D-Glucosamine 6-phosphate (R00768, EC 2.6.1.16). Catalysed by glutamine---fructose-6-phosphate transaminase (isomerizing): glmS (CGC58_12350).
2. D-Glucosamine 6-phosphate <=> alpha-D-Glucosamine 1-phosphate. Reaction R02060. No gene is listed for this step.
3. alpha-D-Glucosamine 1-phosphate <=> N-Acetyl-alpha-D-glucosamine 1-phosphate. Reaction R05332. No gene is listed for this step.
4. N-Acetyl-alpha-D-glucosamine 1-phosphate <=> UDP-N-acetyl-alpha-D-glucosamine. Reaction R00416. No gene is listed for this step.
5. UDP-N-acetyl-alpha-D-glucosamine <=> UDP-N-acetyl-3-(1-carboxyvinyl)-D-glucosamine. Phosphoenolpyruvate + UDP-N-acetyl-alpha-D-glucosamine <=> UDP-N-acetyl-3-(1-carboxyvinyl)-D-glucosamine + Orthophosphate (R00660, EC 2.5.1.7). Catalysed by UDP-N-acetylglucosamine 1-carboxyvinyltransferase: murA (CGC58_01560).
6. UDP-N-acetyl-3-(1-carboxyvinyl)-D-glucosamine <=> UDP-N-acetylmuramate. UDP-N-acetylmuramate + NAD+ <=> UDP-N-acetyl-3-(1-carboxyvinyl)-D-glucosamine + NADH + H+ (R03191, EC 1.3.1.98). Catalysed by UDP-N-acetylmuramate dehydrogenase: CGC58_00295. Alternatively: UDP-N-acetylmuramate + NADP+ <=> UDP-N-acetyl-3-(1-carboxyvinyl)-D-glucosamine + NADPH + H+ (R03192, EC 1.3.1.98). Catalysed by UDP-N-acetylmuramate dehydrogenase: CGC58_00295.

[Reaction sequence 42]
1. Chorismate <=> Prephenate (R01715, EC 5.4.99.5). Catalysed by chorismate mutase: CGC58_03510.
2. Prephenate <=> Phenylpyruvate. Prephenate <=> Phenylpyruvate + H2O + CO2 (R01373, EC 4.2.1.51). Catalysed by prephenate dehydratase: CGC58_03500.
3. Phenylpyruvate <=> L-Phenylalanine. L-Phenylalanine + 2-Oxoglutarate <=> Phenylpyruvate + L-Glutamate (R00694, EC 2.6.1.1). Catalysed by aspartate aminotransferase: CGC58_00150, CGC58_02755.

[Reaction sequence 43]
1. Chorismate <=> Prephenate. Reaction R01715 (CGC58_03510), as in step 1 of reaction sequence 42.
2. Prephenate <=> 3-(4-Hydroxyphenyl)pyruvate. Prephenate + NAD+ <=> 3-(4-Hydroxyphenyl)pyruvate + CO2 + NADH + H+ (R01728, EC 1.3.1.12). Catalysed by prephenate dehydrogenase: CGC58_03505.
3. 3-(4-Hydroxyphenyl)pyruvate <=> L-Tyrosine. L-Tyrosine + 2-Oxoglutarate <=> 3-(4-Hydroxyphenyl)pyruvate + L-Glutamate (R00734, EC 2.6.1.1). Catalysed by aspartate aminotransferase: CGC58_00150, CGC58_02755.

[Reaction sequence 44 (genes listed for only part of it)]
1. L-Methionine <=> S-Adenosyl-L-methionine. Orthophosphate + Diphosphate + S-Adenosyl-L-methionine <=> ATP + L-Methionine + H2O (R00177, EC 2.5.1.6). Catalysed by S-adenosylmethionine synthetase: CGC58_00255.
2. S-Adenosyl-L-methionine <=> S-Adenosyl-L-homocysteine. S-Adenosyl-L-methionine + DNA cytosine <=> S-Adenosyl-L-homocysteine + 5-Methylcytosine in DNA (R04858, EC 2.1.1.37). Catalysed by DNA (cytosine-5)-methyltransferase 1: CGC58_09525, CGC58_09785.
3. S-Adenosyl-L-homocysteine <=> L-Homocysteine. Reaction R00192. No gene is listed for this step.
4. L-Serine + L-Homocysteine <=> L-Cystathionine. L-Serine + L-Homocysteine <=> L-Cystathionine + H2O (R01290, EC 4.2.1.22). Catalysed by cystathionine beta-synthase: CGC58_10750.

[Reaction sequence 45 (genes listed for only part of it)]
1. L-Arginine <=> Agmatine. L-Arginine <=> Agmatine + CO2 (R00566, EC 4.1.1.19). Catalysed by arginine decarboxylase: CGC58_02055.
2. Agmatine <=> Putrescine. Agmatine + H2O <=> Putrescine + Urea (R01157, EC 3.5.3.11). Catalysed by agmatinase: speB (CGC58_00035).
3. New starting compound: S-Adenosyl-L-methionine <=> S-Adenosylmethioninamine. Reaction R00178. No gene is listed for this step.
4. S-Adenosylmethioninamine + Putrescine <=> Spermidine. S-Adenosylmethioninamine + Putrescine <=> 5'-Methylthioadenosine + Spermidine (R01920, EC 2.5.1.16). Catalysed by spermidine synthase: CGC58_05910.

[Reaction sequence 46]
1. Phosphoenolpyruvate <=> Oxaloacetate. Orthophosphate + Oxaloacetate <=> H2O + Phosphoenolpyruvate + CO2 (R00345, EC 4.1.1.31). Catalysed by phosphoenolpyruvate carboxylase: CGC58_00365.
2. Oxaloacetate <=> L-Aspartate. L-Aspartate + 2-Oxoglutarate <=> Oxaloacetate + L-Glutamate (R00355, EC 2.6.1.1). Catalysed by aspartate aminotransferase: CGC58_00150, CGC58_02755.
3. L-Aspartate <=> Oxaloacetate. Reaction R00355 (CGC58_00150, CGC58_02755), as in step 2 of reaction sequence 46.
4. Oxaloacetate <=> Phosphoenolpyruvate. Reaction R00341 (pckA), as in step 1 of reaction sequence 7.

[Reaction sequence 47 (genes listed for only part of it)]
1. D-Galactose <=> alpha-D-Galactose (R10619, EC 5.1.3.3). Catalysed by aldose 1-epimerase: CGC58_01575.
2. alpha-D-Galactose <=> alpha-D-Galactose 1-phosphate. ATP + alpha-D-Galactose <=> ADP + alpha-D-Galactose 1-phosphate (R01092, EC 2.7.1.6). Catalysed by galactokinase: CGC58_01580.
3. alpha-D-Galactose 1-phosphate + UDP-glucose <=> UDP-alpha-D-galactose + D-Glucose 1-phosphate. Reaction R00955. No gene is listed for this step.
4. UDP-alpha-D-galactose <=> UDP-glucose. UDP-glucose <=> UDP-alpha-D-galactose (R00291, EC 5.1.3.2). Catalysed by UDP-glucose 4-epimerase: CGC58_04550, galE (CGC58_08335).

[Reaction sequence 48 (genes listed for only part of it)]
1. L-Methionine <=> S-Adenosyl-L-methionine. Reaction R00177 (CGC58_00255), as in step 1 of reaction sequence 44.
2. S-Adenosyl-L-methionine <=> S-Adenosyl-L-homocysteine. Reaction R10404. No gene is listed for this step.
3. S-Adenosyl-L-homocysteine <=> S-Ribosyl-L-homocysteine. S-Adenosyl-L-homocysteine + H2O <=> S-Ribosyl-L-homocysteine + Adenine (R00194, EC 3.2.2.9). Catalysed by adenosylhomocysteine nucleosidase: CGC58_04015.
4. S-Ribosyl-L-homocysteine <=> L-Homocysteine. S-Ribosyl-L-homocysteine <=> (S)-4,5-Dihydroxypentane-2,3-dione + L-Homocysteine (R01291, EC 4.4.1.21). Catalysed by S-ribosylhomocysteine lyase: CGC58_05495.
5. L-Homocysteine <=> L-Cystathionine. Reaction R10305. No gene is listed for this step.
6. L-Cystathionine <=> L-Cysteine. Reaction R01001. No gene is listed for this step.

[Reaction sequence 49 (genes listed for only part of it)]
1. D-Glucose 1-phosphate <=> UDP-glucose. Reaction R00289. No gene is listed for this step.
2. UDP-glucose <=> Amylose. UDP-glucose + Amylose <=> UDP + Amylose (R00292, EC 2.4.1.11). Catalysed by glycogen synthase: CGC58_06540; glycogen phosphorylase/synthase: CGC58_07160.
3. From the substrate of step 1: D-Glucose 1-phosphate <=> ADP-glucose. Reaction R00948. No gene is listed for this step.
4. ADP-glucose <=> Amylose. ADP-glucose + Amylose <=> ADP + Amylose (R02421, EC 2.4.1.21). Catalysed by starch synthase: CGC58_11340.
5. Amylose <=> Starch (R02110, EC 2.4.1.18). Catalysed by 1,4-alpha-glucan branching enzyme: CGC58_06495.

[Reaction sequence 50 (genes listed for only part of it)]
1. 5-(2-Hydroxyethyl)-4-methylthiazole <=> 4-Methyl-5-(2-phosphooxyethyl)thiazole. Reaction R04448. No gene is listed for this step.
2. New starting compound: 4-Amino-5-hydroxymethyl-2-methylpyrimidine <=> 4-Amino-2-methyl-5-(phosphooxymethyl)pyrimidine. ATP + 4-Amino-5-hydroxymethyl-2-methylpyrimidine <=> ADP + 4-Amino-2-methyl-5-(phosphooxymethyl)pyrimidine (R03471, EC 2.7.1.49). Catalysed by hydroxymethylpyrimidine/phosphomethylpyrimidine kinase: CGC58_09870.
3. 4-Amino-2-methyl-5-(phosphooxymethyl)pyrimidine <=> 4-Amino-5-hydroxymethyl-2-methylpyrimidine diphosphate. Reaction R04509 (CGC58_09870), as in step 7 of reaction sequence 34.
4. 4-Amino-5-hydroxymethyl-2-methylpyrimidine diphosphate + 4-Methyl-5-(2-phosphooxyethyl)thiazole <=> Thiamin monophosphate. 4-Amino-5-hydroxymethyl-2-methylpyrimidine diphosphate + 4-Methyl-5-(2-phosphooxyethyl)thiazole <=> Diphosphate + Thiamin monophosphate (R03223, EC 2.5.1.3). Catalysed by thiamine-phosphate pyrophosphorylase: thiE, CGC58_09875.

[Reaction sequence 51 (genes listed for only part of it)]
1. 3-Phospho-D-glycerate <=> 3-Phosphonooxypyruvate. 3-Phospho-D-glycerate + NAD+ <=> 3-Phosphonooxypyruvate + NADH + H+ (R01513, EC 1.1.1.95). Catalysed by D-3-phosphoglycerate dehydrogenase / 2-oxoglutarate reductase: CGC58_05935, CGC58_10885.
2. 3-Phosphonooxypyruvate <=> O-Phospho-L-serine. O-Phospho-L-serine + 2-Oxoglutarate <=> 3-Phosphonooxypyruvate + L-Glutamate (R04173, EC 2.6.1.52). Catalysed by phosphoserine aminotransferase: CGC58_03260.
3. O-Phospho-L-serine <=> L-Serine. Reaction R00582. No gene is listed for this step.

[Reaction sequence 52]
1. Starch <=> D-Glucose 1-phosphate. Starch + Orthophosphate <=> Amylose + D-Glucose 1-phosphate (R02111, EC 2.4.1.1). Catalysed by glycogen phosphorylase/synthase: CGC58_07160.
2. D-Glucose 1-phosphate <=> D-Glucose 6-phosphate (R08639, EC 5.4.2.2). Catalysed by phosphoglucomutase: CGC58_09755.

[Reaction sequence 53 (genes listed for only part of it)]
1. GMP <=> Guanosine. GMP + H2O <=> Guanosine + Orthophosphate (R01227, EC 3.1.3.5). Catalysed by 5'-nucleotidase: CGC58_10260; 5'/3'-nucleotidase: CGC58_10510.
2. Guanosine <=> Guanine. Guanosine + Orthophosphate <=> Guanine + alpha-D-Ribose 1-phosphate (R02147, EC 2.4.2.1). Catalysed by purine-nucleoside phosphorylase: CGC58_02180.
3. Guanine <=> Xanthine. Reaction R01676. No gene is listed for this step.
4. Xanthine <=> Urate. Reaction R02103 or R02107. No gene is listed for this step.

[Further reactions]
  (S)-3-Hydroxyhexadecanoyl-CoA <=> 3-Oxopalmitoyl-CoA. (S)-3-Hydroxyhexadecanoyl-CoA + NAD+ <=> 3-Oxopalmitoyl-CoA + NADH + H+ (R04737, EC 1.1.1.35). Catalysed by 3-hydroxyacyl-CoA dehydrogenase: CGC58_10225.
  3-Oxopalmitoyl-CoA <=> Tetradecanoyl-CoA + Acetyl-CoA. Tetradecanoyl-CoA + Acetyl-CoA <=> CoA + 3-Oxopalmitoyl-CoA (R03991, EC 2.3.1.16). Catalysed by acetyl-CoA acyltransferase: CGC58_00850.
  (S)-3-Hydroxytetradecanoyl-CoA <=> 3-Oxotetradecanoyl-CoA. (S)-3-Hydroxytetradecanoyl-CoA + NAD+ <=> 3-Oxotetradecanoyl-CoA + NADH (R04739, EC 1.1.1.35). Catalysed by 3-hydroxyacyl-CoA dehydrogenase: CGC58_10225.
  3-Oxotetradecanoyl-CoA <=> Lauroyl-CoA + Acetyl-CoA. Lauroyl-CoA + Acetyl-CoA <=> CoA + 3-Oxotetradecanoyl-CoA (R03858, EC 2.3.1.16). Catalysed by acetyl-CoA acyltransferase: CGC58_00850.
  (S)-3-Hydroxydodecanoyl-CoA <=> 3-Oxododecanoyl-CoA. (S)-3-Hydroxydodecanoyl-CoA + NAD+ <=> 3-Oxododecanoyl-CoA + NADH + H+ (R04741, EC 1.1.1.35). Catalysed by 3-hydroxyacyl-CoA dehydrogenase: CGC58_10225.
  3-Oxododecanoyl-CoA <=> Decanoyl-CoA + Acetyl-CoA. Decanoyl-CoA + Acetyl-CoA <=> CoA + 3-Oxododecanoyl-CoA (R04742, EC 2.3.1.16). Catalysed by acetyl-CoA acyltransferase: CGC58_00850.
  (S)-Hydroxydecanoyl-CoA <=> 3-Oxodecanoyl-CoA. (S)-Hydroxydecanoyl-CoA + NAD+ <=> 3-Oxodecanoyl-CoA + NADH + H+ (R04743, EC 1.1.1.35). Catalysed by 3-hydroxyacyl-CoA dehydrogenase: CGC58_10225.
  3-Oxodecanoyl-CoA <=> Octanoyl-CoA + Acetyl-CoA. Octanoyl-CoA + Acetyl-CoA <=> CoA + 3-Oxodecanoyl-CoA (R03778, EC 2.3.1.16). Catalysed by acetyl-CoA acyltransferase: CGC58_00850.
  (S)-3-Hydroxyoctanoyl-CoA <=> 3-Oxooctanoyl-CoA. (S)-3-Hydroxyoctanoyl-CoA + NAD+ <=> 3-Oxooctanoyl-CoA + NADH + H+ (R04745, EC 1.1.1.35). Catalysed by 3-hydroxyacyl-CoA dehydrogenase: CGC58_10225.
  3-Oxooctanoyl-CoA <=> Hexanoyl-CoA + Acetyl-CoA. Hexanoyl-CoA + Acetyl-CoA <=> CoA + 3-Oxooctanoyl-CoA (R04747, EC 2.3.1.16). Catalysed by acetyl-CoA acyltransferase: CGC58_00850.
  (S)-Hydroxyhexanoyl-CoA <=> 3-Oxohexanoyl-CoA. (S)-Hydroxyhexanoyl-CoA + NAD+ <=> 3-Oxohexanoyl-CoA + NADH + H+ (R04748, EC 1.1.1.35). Catalysed by 3-hydroxyacyl-CoA dehydrogenase: CGC58_10225.
  3-Oxohexanoyl-CoA <=> Butanoyl-CoA + Acetyl-CoA. Acetyl-CoA + Butanoyl-CoA <=> CoA + 3-Oxohexanoyl-CoA (R01177, EC 2.3.1.16). Catalysed by acetyl-CoA acyltransferase: CGC58_00850.
  (S)-3-Hydroxybutanoyl-CoA <=> Acetoacetyl-CoA. (S)-3-Hydroxybutanoyl-CoA + NAD+ <=> Acetoacetyl-CoA + NADH + H+ (R01975, EC 1.1.1.35). Catalysed by 3-hydroxyacyl-CoA dehydrogenase: CGC58_10225.
  Acetoacetyl-CoA <=> Acetyl-CoA. 2 Acetyl-CoA <=> CoA + Acetoacetyl-CoA (R00238, EC 2.3.1.16). Catalysed by acetyl-CoA acyltransferase: CGC58_00850.
  (R)-Methylmalonyl-CoA <=> Succinyl-CoA (R00833, EC 5.4.99.2). Catalysed by methylmalonyl-CoA mutase: CGC58_02955.
  3-Oxo-OPC8-CoA <=> OPC6-CoA. OPC6-CoA + Acetyl-CoA <=> CoA + 3-Oxo-OPC8-CoA (R07891, EC 2.3.1.16). Catalysed by acetyl-CoA acyltransferase: CGC58_00850.
  3-Oxo-OPC6-CoA <=> OPC4-CoA. OPC4-CoA + Acetyl-CoA <=> CoA + 3-Oxo-OPC6-CoA (R07895, EC 2.3.1.16). Catalysed by acetyl-CoA acyltransferase: CGC58_00850.
  3-Oxo-OPC4-CoA <=> (+)-7-Isojasmonic acid CoA. (+)-7-Isojasmonic acid CoA + Acetyl-CoA <=> CoA + 3-Oxo-OPC4-CoA (R07899, EC 2.3.1.16). Catalysed by acetyl-CoA acyltransferase: CGC58_00850.
  2-Oxoglutarate <=> L-Glutamate. L-Glutamate + NADP+ + H2O <=> 2-Oxoglutarate + Ammonia + NADPH + H+ (R00248, EC 1.4.1.3). Catalysed by glutamate dehydrogenase (NAD(P)+): CGC58_00210.
  D-Erythrose 4-phosphate + Glycerone phosphate <=> Sedoheptulose 1,7-bisphosphate. Sedoheptulose 1,7-bisphosphate <=> Glycerone phosphate + D-Erythrose 4-phosphate (R01829, EC 4.1.2.13). Catalysed by fructose-bisphosphate aldolase, class II: CGC58_00425.
  5'-Methylthioadenosine <=> 5-Methylthio-D-ribose. 5'-Methylthioadenosine + H2O <=> Adenine + 5-Methylthio-D-ribose (R01401, EC 3.2.2.9). Catalysed by adenosylhomocysteine nucleosidase: CGC58_04015.
  (R)-Mevalonate <=> (R)-5-Phosphomevalonate. ATP + (R)-Mevalonate <=> ADP + (R)-5-Phosphomevalonate (R02245, EC 2.7.1.36). Catalysed by mevalonate kinase: CGC58_04735.
  Isopentenyl diphosphate <=> Dimethylallyl diphosphate (R01123, EC 5.3.3.2). Catalysed by isopentenyl-diphosphate Delta-isomerase: CGC58_11960.
  5-Oxopentanoate <=> Glutarate. 5-Oxopentanoate + NAD+ + H2O <=> Glutarate + NADH + H+ (R02401, EC 1.2.1.20). Catalysed by succinate-semialdehyde dehydrogenase / glutarate-semialdehyde dehydrogenase: CGC58_08645.
  Hydrogenobyrinate a,c diamide <=> Cob(II)yrinate a,c diamide. Hydrogenobyrinate a,c diamide + Cobalt ion + ATP + H2O <=> Cob(II)yrinate a,c diamide + Orthophosphate + ADP + H+ (R05227, EC 6.6.1.2). Catalysed by cobaltochelatase CobN: CGC58_04975.
  Uridine <=> alpha-D-Ribose 1-phosphate. Uridine + Orthophosphate <=> Uracil + alpha-D-Ribose 1-phosphate (R01876, EC 2.4.2.3). Catalysed by uridine phosphorylase: CGC58_04000.
  2-Methoxy-6-all-trans-polyprenyl-1,4-benzoquinol <=> 5-Methoxy-2-methyl-3-(all-trans-polyprenyl)benzene-1,4-diol. S-Adenosyl-L-methionine + 2-Methoxy-6-all-trans-polyprenyl-1,4-benzoquinol <=> S-Adenosyl-L-homocysteine + 5-Methoxy-2-methyl-3-(all-trans-polyprenyl)benzene-1,4-diol (R09737, EC 2.1.1.201). Catalysed by demethylmenaquinone methyltransferase / 2-methoxy-6-polyprenyl-1,4-benzoquinol methylase: CGC58_03275.
  UDP-glucose <=> UDP-glucuronate. UDP-glucose + H2O + 2 NAD+ <=> UDP-glucuronate + 2 NADH + 2 H+ (R00286, EC 1.1.1.22). Catalysed by UDPglucose 6-dehydrogenase: CGC58_04545.
  Phenylacetyl-CoA <=> 2-(1,2-Epoxy-1,2-dihydrophenyl)acetyl-CoA. Phenylacetyl-CoA + Oxygen + NADPH + H+ <=> 2-(1,2-Epoxy-1,2-dihydrophenyl)acetyl-CoA + H2O + NADP+ (R09838, EC 1.14.13.149). Catalysed by ring-1,2-phenylacetyl-CoA epoxidase subunit PaaE: CGC58_00940.
  3-Oxoadipyl-CoA <=> Succinyl-CoA. Succinyl-CoA + Acetyl-CoA <=> CoA + 3-Oxoadipyl-CoA (R00829, EC 2.3.1.16). Catalysed by acetyl-CoA acyltransferase: CGC58_00850.
  Coproporphyrin III <=> Fe-coproporphyrin III. Fe-coproporphyrin III + 2 H+ <=> Coproporphyrin III + Fe2+ (R11329, EC 4.99.1.9). Catalysed by protoporphyrin/coproporphyrin ferrochelatase: CGC58_07745.
  Nicotinate D-ribonucleotide <=> Deamino-NAD+. ATP + Nicotinate D-ribonucleotide <=> Diphosphate + Deamino-NAD+ (R03005, EC 2.7.7.18). Catalysed by nicotinate-nucleotide adenylyltransferase: CGC58_01470.
  Deamino-NAD+ <=> NAD+. ATP + Deamino-NAD+ + Ammonia <=> AMP + Diphosphate + NAD+ (R00189, EC 6.3.1.5). Catalysed by NAD+ synthase: nadE (CGC58_07215).
  Glycine <=> Iminoglycine. Glycine + Oxygen <=> Iminoglycine + Hydrogen peroxide (R07463, EC 1.4.3.19). Catalysed by glycine oxidase: CGC58_05940.
  (Z)-But-2-ene-1,2,3-tricarboxylate <=> (2S,3R)-3-Hydroxybutane-1,2,3-tricarboxylate. (2S,3R)-3-Hydroxybutane-1,2,3-tricarboxylate <=> (Z)-But-2-ene-1,2,3-tricarboxylate + H2O (R04425, EC 4.2.1.99). Catalysed by aconitate hydratase A / 2-methylisocitrate dehydratase: CGC58_06780.
  L-Leucine <=> 4-Methyl-2-oxopentanoate. L-Leucine + 2-Oxoglutarate <=> 4-Methyl-2-oxopentanoate + L-Glutamate (R01090, EC 2.6.1.42). Catalysed by branched-chain amino acid aminotransferase: CGC58_00675, CGC58_09215.
  3-Methylcrotonyl-CoA <=> 3-Methylglutaconyl-CoA. ATP + 3-Methylcrotonyl-CoA + HCO3- <=> ADP + Orthophosphate + 3-Methylglutaconyl-CoA (R04138, EC 6.4.1.4). Catalysed by 3-methylcrotonyl-CoA carboxylase beta subunit: CGC58_04805.
  (S)-3-Hydroxy-3-methylglutaryl-CoA <=> Acetoacetate. (S)-3-Hydroxy-3-methylglutaryl-CoA <=> Acetyl-CoA + Acetoacetate (R01360, EC 4.1.3.4). Catalysed by hydroxymethylglutaryl-CoA lyase: CGC58_01795.
  D-Glyceraldehyde 3-phosphate + Pyruvate <=> 1-Deoxy-D-xylulose 5-phosphate. Pyruvate + D-Glyceraldehyde 3-phosphate <=> 1-Deoxy-D-xylulose 5-phosphate + CO2 (R05636, EC 2.2.1.7). Catalysed by 1-deoxy-D-xylulose-5-phosphate synthase: CGC58_05985.
  Coenzyme M 7-mercaptoheptanoylthreonine-phosphate heterodisulfide <=> Coenzyme B + Coenzyme M. Coenzyme M 7-mercaptoheptanoylthreonine-phosphate heterodisulfide + Dihydromethanophenazine <=> Coenzyme B + Coenzyme M + Methanophenazine (R04540, EC 1.8.98.1). Catalysed by heterodisulfide reductase subunit D: CGC58_10455.
  N-Acetyl-L-glutamate 5-semialdehyde <=> N-Acetylornithine. N-Acetylornithine + 2-Oxoglutarate <=> N-Acetyl-L-glutamate 5-semialdehyde + L-Glutamate (R02283, EC 2.6.1.11). Catalysed by acetylornithine/N-succinyldiaminopimelate aminotransferase: CGC58_02540.
  Anthraniloyl-CoA <=> 2-Methylquinolin-4-ol. Anthraniloyl-CoA + 2 Malonyl-CoA <=> 2-Methylquinolin-4-ol + 3 CO2 + 3 CoA (R12049, EC 2.3.1.-). Catalysed by acyl carrier protein: CGC58_07660.
  Indoleglycerol phosphate <=> Indole. Indoleglycerol phosphate <=> Indole + D-Glyceraldehyde 3-phosphate (R02340, EC 4.2.1.20). Catalysed by tryptophan synthase beta chain: trpB (CGC58_01925).
  Nitrous oxide <=> Nitrogen. Nitrogen + 2 Ferricytochrome c + H2O <=> Nitrous oxide + 2 Ferrocytochrome c + 2 H+ (R02804, EC 1.7.2.4). Catalysed by nitrous-oxide reductase: CGC58_10535.
  Acetate <=> Acetyl-CoA. ATP + Acetate + CoA <=> AMP + Diphosphate + Acetyl-CoA (R00235, EC 6.2.1.1). Catalysed by acetyl-CoA synthetase: acs (CGC58_02060).
  5,10-Methylenetetrahydrofolate <=> 5-Methyltetrahydrofolate. 5-Methyltetrahydrofolate + NAD+ <=> 5,10-Methylenetetrahydrofolate + NADH + H+ (R07168, EC 1.5.1.54). Catalysed by methylenetetrahydrofolate reductase (NADH): metF (CGC58_08420).
  2-Oxo-3-hydroxy-4-phosphobutanoate <=> O-Phospho-4-hydroxy-L-threonine. O-Phospho-4-hydroxy-L-threonine + 2-Oxoglutarate <=> 2-Oxo-3-hydroxy-4-phosphobutanoate + L-Glutamate (R05085, EC 2.6.1.52). Catalysed by phosphoserine aminotransferase: CGC58_03260.
  3-Amino-2-oxopropyl phosphate <=> Pyridoxine phosphate. 3-Amino-2-oxopropyl phosphate + 1-Deoxy-D-xylulose 5-phosphate <=> Pyridoxine phosphate + Orthophosphate + 2 H2O (R05838, EC 2.6.99.2). Catalysed by pyridoxine 5-phosphate synthase: CGC58_06990.
  Pyridoxine phosphate <=> Pyridoxal phosphate. Pyridoxine phosphate + Oxygen <=> Hydrogen peroxide + Pyridoxal phosphate (R00278, EC 1.4.3.5). Catalysed by pyridoxamine 5'-phosphate oxidase: pdxH (CGC58_03785).
  (R)-5-Diphosphomevalonate <=> Isopentenyl diphosphate. ATP + (R)-5-Diphosphomevalonate <=> ADP + Orthophosphate + Isopentenyl diphosphate + CO2 (R01121, EC 4.1.1.33). Catalysed by diphosphomevalonate decarboxylase: CGC58_04730.
  IMP <=> Inosine. IMP + H2O <=> Inosine + Orthophosphate (R01126, EC 3.1.3.5). Catalysed by 5'-nucleotidase: CGC58_10260; 5'/3'-nucleotidase: CGC58_10510.
  AMP <=> Adenosine. AMP + H2O <=> Adenosine + Orthophosphate (R00183, EC 3.1.3.5). Catalysed by 5'-nucleotidase: CGC58_10260; 5'/3'-nucleotidase: CGC58_10510.

This pathway is Metabolic pathways - Capnocytophaga stomatis.
KEGG pathway csto01100
